2702.467 (emmamglass/bacterialvaginosis_interactions): Cysteine and methionine metabolism
Organism: Gardnerella vaginalis
15 reactions and 16 genes.
The model file names no subsystems; reactions are grouped by the subsystem or pathway that their identifiers have in BiGG, VMH, KEGG or MetaCyc, so a group may be only a fragment of its pathway.
Identifiers like gvg:HMPREF0421_20527 are KEGG genes, often of other species, which seem to stand in for this genome's matching genes.

- 3-Mercaptolactate + NAD <-> Mercaptopyruvate + NADH + H+ in the cytosol. 3-Mercaptolactate:NAD+ oxidoreductase (EC 1.1.1.27), encoded by gvg:HMPREF0421_20527.
- L-Glutamate + Mercaptopyruvate <-> 2-Oxoglutarate + L-Cysteine in the cytosol. CGT (EC 2.6.1.1, 2.6.1.3), encoded by gvg:HMPREF0421_20325.
- L-Cysteate + 2-Oxoglutarate <-> 3-Sulfopyruvate + L-Glutamate in the cytosol. L-Cysteate:2-oxoglutarate aminotransferase (EC 2.6.1.1), encoded by gvg:HMPREF0421_20325.
- 3-Sulfinoalanine + 2-Oxoglutarate <-> 3-Sulfinopyruvate + L-Glutamate in the cytosol. 3-Sulfino-L-Alanine:2-Oxoglutarate Aminotransferase (EC 2.6.1.1), encoded by gvg:HMPREF0421_20325.
- H2O + 5-Methylthioadenosine <-> 5-Methylthio-D-ribose + Adenine in the cytosol. 5'-methylthioadenosine nucleosidase (EC 3.2.2.16, 3.2.2.9), encoded by gvh:HMPREF9231_1204 or gvg:HMPREF0421_20379.
- H2O + S-Adenosyl-homocysteine <-> S-Ribosylhomocysteine + Adenine in the cytosol. S-Adenosyl-L-homocysteine homocysteinylribohydrolase (EC 3.2.2.9), encoded by gvh:HMPREF9231_1204 or gvg:HMPREF0421_20379.
- S-Ribosylhomocysteine -> N-(3-Oxododecanoyl)homoserine lactone + Homocysteine in the cytosol. S-(5-deoxy-D-ribos-5-yl)-L-homocysteine homocysteine-lyase[(4S)-4,5-dihydroxypentan-2,3-dione-forming] (EC 4.4.1.21), encoded by gvg:HMPREF0421_20913.
- H2O + S-Adenosyl-homocysteine <-> Homocysteine + Adenosine in the cytosol. ADENOSYLHOMOCYSTEINASE-RXN (EC 3.3.1.1), encoded by gvg:HMPREF0421_20382.
- 5-Methyltetrahydropteroyltri-L-glutamate + Homocysteine -> Tetrahydropteroyltri-L-glutamate + L-Methionine in the cytosol. 5-Methyltetrahydropteroyltriglutamate---Homocysteine S-Methyltransferase (EC 2.1.1.14), encoded by gvh:HMPREF9231_0819.
- L-Methionine + H2O + ATP -> Phosphate + PPi + S-Adenosyl-L-methionine + H+ in the cytosol. Methionine Adenosyltransferase (EC 2.5.1.6), encoded by gvg:HMPREF0421_20762 or gvh:HMPREF9231_0802.
- S-Adenosyl-L-methionine + DNA cytosine <-> S-Adenosyl-homocysteine + DNA 5-methylcytosine + H+ in the cytosol. DNA (cytosine-5-)-methyltransferase (EC 2.1.1.37), encoded by ckl:CKL_2671 or plh:VT85_23895.
- Homocystine + 2 GSH <-> Oxidized glutathione + 2 Homocysteine in the cytosol. Glutathione:homocystine oxidoreductase (EC 1.8.4.1), no gene assigned.
- Acetyl-CoA + L-Serine <-> CoA + O-Acetyl-L-serine in the cytosol. Serine Acetyltransferase (EC 2.3.1.30), encoded by gvh:HMPREF9231_0552 or mpl:Mpal_1220.
- H2S + O-Acetyl-L-serine -> Acetate + L-Cysteine in the cytosol. Cysteine Synthase (EC 2.5.1.47, 2.5.1.65), encoded by gva:HMPREF0424_0549 or pfla:Pflav_073950.
- L-Serine <-> Dehydroalanine + H2O in the cytosol. L-Serine hydro-lyase (deaminating) (EC 4.3.1.17), encoded by gvg:HMPREF0421_20456.